Pathway: Biosynthesis of cofactors - Acinetobacter guillouiae (part 1 of 2)
KEGG pathway agu01240
Organism: Acinetobacter guillouiae (Prokaryotes > Bacteria > other Gammaproteobacteria > Acinetobacter)
Derived from the reference map by orthology, which does not show that the pathway is active here.
Class: Pathway map

Heme biosynthesis, plants and bacteria, glutamate => heme (module M00121, complete in this genome)
Step 1: L-Glutamate => L-Glutamyl-tRNA(Glu). tRNA(Glu) + L-Glutamate + ATP <=> L-Glutamyl-tRNA(Glu) + Diphosphate + AMP (R05578, EC 6.1.1.17). Catalysed by glutamyl-tRNA synthetase: gltX (AS4_40560).
Step 2: L-Glutamyl-tRNA(Glu) => (S)-4-Amino-5-oxopentanoate. L-Glutamyl-tRNA(Glu) + NADPH + H+ <=> (S)-4-Amino-5-oxopentanoate + tRNA(Glu) + NADP+ (R04109, EC 1.2.1.70). Catalysed by glutamyl-tRNA reductase: hemA (AS4_10380).
Step 3: (S)-4-Amino-5-oxopentanoate => 5-Aminolevulinate. 5-Aminolevulinate <=> (S)-4-Amino-5-oxopentanoate (R02272, EC 5.4.3.8). Catalysed by glutamate-1-semialdehyde 2,1-aminomutase: hemL (AS4_13240).
Step 4: 5-Aminolevulinate => Porphobilinogen. 2 5-Aminolevulinate <=> Porphobilinogen + 2 H2O (R00036, EC 4.2.1.24). Catalysed by porphobilinogen synthase: hemB (AS4_08700), hemB (AS4_14530).
Step 5: Porphobilinogen => Hydroxymethylbilane. 4 Porphobilinogen + H2O <=> Hydroxymethylbilane + 4 Ammonia (R00084, EC 2.5.1.61). Catalysed by hydroxymethylbilane synthase: hemC (AS4_02300).
Step 6: Hydroxymethylbilane => Uroporphyrinogen III. Hydroxymethylbilane <=> Uroporphyrinogen III + H2O (R03165, EC 4.2.1.75). Catalysed by uroporphyrinogen-III synthase: hemD (AS4_02310).
Step 7: Uroporphyrinogen III => Coproporphyrinogen III. Uroporphyrinogen III <=> Coproporphyrinogen III + 4 CO2 (R03197, EC 4.1.1.37). Catalysed by uroporphyrinogen decarboxylase: hemE (AS4_29190).
Step 8: Coproporphyrinogen III => Protoporphyrinogen IX. Coproporphyrinogen III + Oxygen <=> Protoporphyrinogen IX + 2 CO2 + 2 H2O (R03220, EC 1.3.3.3). Catalysed by coproporphyrinogen III oxidase: hemF (AS4_39470). Alternatively: Coproporphyrinogen III + 2 S-Adenosyl-L-methionine <=> Protoporphyrinogen IX + 2 CO2 + 2 L-Methionine + 2 5'-Deoxyadenosine (R06895, EC 1.3.98.3). Catalysed by oxygen-independent coproporphyrinogen III oxidase: hemN (AS4_39460).
Step 9: Protoporphyrinogen IX => Protoporphyrin. Protoporphyrinogen IX + 3 Acceptor <=> Protoporphyrin + 3 Reduced acceptor (R12605, EC 1.3.99.-). Catalysed by protoporphyrinogen IX oxidase: AS4_35340.
Step 10: Protoporphyrin => Heme. Protoporphyrin + Fe2+ <=> Heme + 2 H+ (R00310, EC 4.98.1.1). Catalysed by protoporphyrin/coproporphyrin ferrochelatase: hemH (AS4_39680).

Pimeloyl-ACP biosynthesis, BioC-BioH pathway, malonyl-ACP => pimeloyl-ACP (module M00572, complete in this genome)
Step 1: Malonyl-[acyl-carrier protein] => Malonyl-[acp] methyl ester. S-Adenosyl-L-methionine + Malonyl-[acyl-carrier protein] <=> S-Adenosyl-L-homocysteine + Malonyl-[acp] methyl ester (R09543, EC 2.1.1.197). Catalysed by malonyl-CoA O-methyltransferase: bioC (AS4_36880).
Step 2: Malonyl-[acp] methyl ester => 3-Ketoglutaryl-[acp] methyl ester. Malonyl-[acp] methyl ester + Malonyl-[acyl-carrier protein] <=> 3-Ketoglutaryl-[acp] methyl ester + CO2 + Acyl-carrier protein (R10115, EC 2.3.1.41). Catalysed by 3-oxoacyl-[acyl-carrier-protein] synthase I: fabB (AS4_35330).
Step 3: 3-Ketoglutaryl-[acp] methyl ester => 3-Hydroxyglutaryl-[acp] methyl ester. 3-Ketoglutaryl-[acp] methyl ester + NADPH + H+ <=> 3-Hydroxyglutaryl-[acp] methyl ester + NADP+ (R10116, EC 1.1.1.100). Catalysed by 3-oxoacyl-[acyl-carrier protein] reductase: AS4_14640, AS4_15420, AS4_21240, AS4_25460, AS4_32060, AS4_34150, fabG (AS4_36560).
Step 4: 3-Hydroxyglutaryl-[acp] methyl ester => Enoylglutaryl-[acp] methyl ester. 3-Hydroxyglutaryl-[acp] methyl ester <=> Enoylglutaryl-[acp] methyl ester + H2O (R10117, EC 4.2.1.59). Catalysed by 3-hydroxyacyl-[acyl-carrier-protein] dehydratase: fabZ (AS4_24350).
Step 5: Enoylglutaryl-[acp] methyl ester => Glutaryl-[acp] methyl ester. Enoylglutaryl-[acp] methyl ester + NADPH + H+ <=> Glutaryl-[acp] methyl ester + NADP+ (R10118, EC 1.3.1.10). Catalysed by enoyl-[acyl-carrier protein] reductase I: fabI (AS4_38330).
Step 6: Glutaryl-[acp] methyl ester => 3-Ketopimeloyl-[acp] methyl ester. Glutaryl-[acp] methyl ester + Malonyl-[acyl-carrier protein] <=> 3-Ketopimeloyl-[acp] methyl ester + CO2 + Acyl-carrier protein (R10119, EC 2.3.1.41). Catalysed by 3-oxoacyl-[acyl-carrier-protein] synthase I: fabB.
Step 7: 3-Ketopimeloyl-[acp] methyl ester => 3-Hydroxypimeloyl-[acp] methyl ester. 3-Ketopimeloyl-[acp] methyl ester + NADPH + H+ <=> 3-Hydroxypimeloyl-[acp] methyl ester + NADP+ (R10120, EC 1.1.1.100). Catalysed by 3-oxoacyl-[acyl-carrier protein] reductase: AS4_14640, AS4_15420, AS4_21240, AS4_25460, AS4_32060, AS4_34150, fabG.
Step 8: 3-Hydroxypimeloyl-[acp] methyl ester => Enoylpimeloyl-[acp] methyl ester. 3-Hydroxypimeloyl-[acp] methyl ester <=> Enoylpimeloyl-[acp] methyl ester + H2O (R10121, EC 4.2.1.59). Catalysed by 3-hydroxyacyl-[acyl-carrier-protein] dehydratase: fabZ.
Step 9: Enoylpimeloyl-[acp] methyl ester => Pimeloyl-[acyl-carrier protein] methyl ester. Enoylpimeloyl-[acp] methyl ester + NADPH + H+ <=> Pimeloyl-[acyl-carrier protein] methyl ester + NADP+ (R10122, EC 1.3.1.10). Catalysed by enoyl-[acyl-carrier protein] reductase I: fabI.
Step 10: Pimeloyl-[acyl-carrier protein] methyl ester => Pimeloyl-[acyl-carrier protein]. Pimeloyl-[acyl-carrier protein] methyl ester + H2O <=> Pimeloyl-[acyl-carrier protein] + Methanol (R09725, EC 3.1.1.85). Catalysed by pimeloyl-[acyl-carrier protein] methyl ester esterase: bioH (AS4_36910).

Siroheme biosynthesis, glutamyl-tRNA => siroheme (module M00846, complete in this genome)
Step 1: L-Glutamyl-tRNA(Glu) => (S)-4-Amino-5-oxopentanoate. Reaction R04109 (hemA), as in step 2 of module M00121.
Step 2: (S)-4-Amino-5-oxopentanoate => 5-Aminolevulinate. Reaction R02272 (hemL), as in step 3 of module M00121.
Step 3: 5-Aminolevulinate => Porphobilinogen. Reaction R00036 (hemB), as in step 4 of module M00121.
Step 4: Porphobilinogen => Hydroxymethylbilane. Reaction R00084 (hemC), as in step 5 of module M00121.
Step 5: Hydroxymethylbilane => Uroporphyrinogen III. Reaction R03165 (hemD), as in step 6 of module M00121.
Step 6: Uroporphyrinogen III => Precorrin 2. 2 S-Adenosyl-L-methionine + Uroporphyrinogen III <=> 2 S-Adenosyl-L-homocysteine + Precorrin 2 (R03194, EC 2.1.1.107). Catalysed by uroporphyrin-III C-methyltransferase / precorrin-2 dehydrogenase / sirohydrochlorin ferrochelatase: cysG (AS4_10090).
Step 7: Precorrin 2 => Sirohydrochlorin. Precorrin 2 + NAD+ <=> Sirohydrochlorin + NADH + H+ (R03947, EC 1.3.1.76). Catalysed by uroporphyrin-III C-methyltransferase / precorrin-2 dehydrogenase / sirohydrochlorin ferrochelatase: cysG.
Step 8: Sirohydrochlorin => Siroheme. Siroheme + 2 H+ <=> Fe2+ + Sirohydrochlorin (R02864, EC 4.99.1.4). Catalysed by uroporphyrin-III C-methyltransferase / precorrin-2 dehydrogenase / sirohydrochlorin ferrochelatase: cysG.

Tetrahydrofolate biosynthesis, GTP => THF (module M00126, complete in this genome)
Step 1: GTP => Formamidopyrimidine nucleoside triphosphate. GTP + H2O <=> Formamidopyrimidine nucleoside triphosphate (R00428, EC 3.5.4.16). Catalysed by GTP cyclohydrolase IA: folE (AS4_29080); GTP cyclohydrolase IB: AS4_33050.
Step 2: Formamidopyrimidine nucleoside triphosphate => 2,5-Diaminopyrimidine nucleoside triphosphate. Formamidopyrimidine nucleoside triphosphate + H2O <=> 2,5-Diaminopyrimidine nucleoside triphosphate + Formate (R05046, EC 3.5.4.16). Catalysed by GTP cyclohydrolase IA: folE; GTP cyclohydrolase IB: AS4_33050.
Step 3: 2,5-Diaminopyrimidine nucleoside triphosphate <=> 2,5-Diamino-6-(5'-triphosphoryl-3',4'-trihydroxy-2'-oxopentyl)-amino-4-oxopyrimidine (R05048, EC 3.5.4.16). Catalysed by GTP cyclohydrolase IA: folE; GTP cyclohydrolase IB: AS4_33050.
Step 4: 2,5-Diamino-6-(5'-triphosphoryl-3',4'-trihydroxy-2'-oxopentyl)-amino-4-oxopyrimidine => 7,8-Dihydroneopterin 3'-triphosphate. 7,8-Dihydroneopterin 3'-triphosphate + H2O <=> 2,5-Diamino-6-(5'-triphosphoryl-3',4'-trihydroxy-2'-oxopentyl)-amino-4-oxopyrimidine (R04639, EC 3.5.4.16). Catalysed by GTP cyclohydrolase IA: folE; GTP cyclohydrolase IB: AS4_33050.
Step 5: 7,8-Dihydroneopterin 3'-triphosphate => Dihydroneopterin phosphate. Reaction R04638. No gene is listed for this step.
Step 6: Dihydroneopterin phosphate => 7,8-Dihydroneopterin. Reaction R04621. No gene is listed for this step.
Alternative to steps 5-6: 7,8-Dihydroneopterin 3'-triphosphate => 7,8-Dihydroneopterin. 7,8-Dihydroneopterin 3'-triphosphate + 3 H2O <=> 7,8-Dihydroneopterin + 3 Orthophosphate (R04620, EC 3.1.3.1). Catalysed by alkaline phosphatase D: phoD (AS4_10550), phoD (AS4_15720).
Step 7: 7,8-Dihydroneopterin => 6-(Hydroxymethyl)-7,8-dihydropterin. 7,8-Dihydroneopterin <=> Glycolaldehyde + 6-(Hydroxymethyl)-7,8-dihydropterin (R03504, EC 4.1.2.25). Catalysed by 7,8-dihydroneopterin aldolase/epimerase/oxygenase: folB (AS4_18720).
Step 8: 6-(Hydroxymethyl)-7,8-dihydropterin => 6-Hydroxymethyl-7,8-dihydropterin diphosphate. ATP + 6-(Hydroxymethyl)-7,8-dihydropterin <=> AMP + 6-Hydroxymethyl-7,8-dihydropterin diphosphate (R03503, EC 2.7.6.3). Catalysed by 2-amino-4-hydroxy-6-hydroxymethyldihydropteridine diphosphokinase: AS4_18730, folK (AS4_37850).
Step 9: From the product of step 7: 6-(Hydroxymethyl)-7,8-dihydropterin => Dihydropteroate. 6-(Hydroxymethyl)-7,8-dihydropterin + 4-Aminobenzoate <=> Dihydropteroate + H2O (R03066, EC 2.5.1.15). Catalysed by dihydropteroate synthase: folP (AS4_32300).
Step 10: From the product of step 8: 6-Hydroxymethyl-7,8-dihydropterin diphosphate => Dihydropteroate. 6-Hydroxymethyl-7,8-dihydropterin diphosphate + 4-Aminobenzoate <=> Diphosphate + Dihydropteroate (R03067, EC 2.5.1.15). Catalysed by dihydropteroate synthase: folP.
Step 11: Dihydropteroate => Dihydrofolate. ATP + Dihydropteroate + L-Glutamate <=> ADP + Orthophosphate + Dihydrofolate (R02237, EC 6.3.2.12, 6.3.2.17). Catalysed by dihydrofolate synthase / folylpolyglutamate synthase: folC (AS4_36650).
Step 12: Dihydrofolate <=> Tetrahydrofolate. Tetrahydrofolate + NAD+ <=> Dihydrofolate + NADH + H+ (R00936, EC 1.5.1.3). Catalysed by dihydrofolate reductase: folA (AS4_05270). Alternatively: Tetrahydrofolate + NADP+ <=> Dihydrofolate + NADPH + H+ (R00939, EC 1.5.1.3). Catalysed by dihydrofolate reductase: folA.

Pyrimidine ribonucleotide biosynthesis, UMP => UDP/UTP,CDP/CTP (module M00052, complete in this genome)
Step 1: UMP <=> UDP. ATP + UMP <=> ADP + UDP (R00158, EC 2.7.4.22). Catalysed by uridylate kinase: pyrH (AS4_24440).
Step 2: UDP <=> UTP. ATP + UDP <=> ADP + UTP (R00156, EC 2.7.4.6). Catalysed by nucleoside-diphosphate kinase: ndk (AS4_38100).
Step 3: UTP => CTP. ATP + UTP + Ammonia <=> ADP + Orthophosphate + CTP (R00571, EC 6.3.4.2). Catalysed by CTP synthase: pyrG (AS4_23540). Alternatively: ATP + UTP + L-Glutamine + H2O <=> ADP + Orthophosphate + CTP + L-Glutamate (R00573, EC 6.3.4.2). Catalysed by CTP synthase: pyrG.
Step 4: CTP <=> CDP. ATP + CDP <=> ADP + CTP (R00570, EC 2.7.4.6). Catalysed by nucleoside-diphosphate kinase: ndk.

Pantothenate biosynthesis, valine/L-aspartate => pantothenate (module M00119, complete in this genome)
Step 1: L-Valine <=> 3-Methyl-2-oxobutanoic acid. L-Valine + 2-Oxoglutarate <=> 3-Methyl-2-oxobutanoic acid + L-Glutamate (R01214, EC 2.6.1.42). Catalysed by branched-chain amino acid aminotransferase: ilvE (AS4_06660).
Step 2: 3-Methyl-2-oxobutanoic acid => 2-Dehydropantoate. 5,10-Methylenetetrahydrofolate + 3-Methyl-2-oxobutanoic acid + H2O <=> Tetrahydrofolate + 2-Dehydropantoate (R01226, EC 2.1.2.11). Catalysed by 3-methyl-2-oxobutanoate hydroxymethyltransferase: panB (AS4_37840).
Step 3: 2-Dehydropantoate => (R)-Pantoate. (R)-Pantoate + NADP+ <=> 2-Dehydropantoate + NADPH + H+ (R02472, EC 1.1.1.169). Catalysed by 2-dehydropantoate 2-reductase: panE (AS4_17080).
Step 4: New starting compound: L-Aspartate => beta-Alanine. L-Aspartate <=> beta-Alanine + CO2 (R00489, EC 4.1.1.11). Catalysed by aspartate 1-decarboxylase: panD (AS4_10310).
Step 5: (R)-Pantoate + beta-Alanine => Pantothenate. ATP + (R)-Pantoate + beta-Alanine <=> AMP + Diphosphate + Pantothenate (R02473, EC 6.3.2.1). Catalysed by pantoate--beta-alanine ligase: panC (AS4_37830).

Coenzyme A biosynthesis, pantothenate => CoA (module M00120, complete in this genome)
Step 1: Pantothenate => D-4'-Phosphopantothenate. ATP + Pantothenate <=> ADP + D-4'-Phosphopantothenate (R03018, EC 2.7.1.33). Catalysed by type III pantothenate kinase: coaX (AS4_37040).
Step 2: D-4'-Phosphopantothenate => (R)-4'-Phosphopantothenoyl-L-cysteine. CTP + D-4'-Phosphopantothenate + L-Cysteine <=> CMP + Diphosphate + (R)-4'-Phosphopantothenoyl-L-cysteine (R04231, EC 6.3.2.5). Catalysed by phosphopantothenoylcysteine decarboxylase / phosphopantothenate---cysteine ligase: coaBC (AS4_38460).
Step 3: (R)-4'-Phosphopantothenoyl-L-cysteine => Pantetheine 4'-phosphate. (R)-4'-Phosphopantothenoyl-L-cysteine <=> Pantetheine 4'-phosphate + CO2 (R03269, EC 4.1.1.36). Catalysed by phosphopantothenoylcysteine decarboxylase / phosphopantothenate---cysteine ligase: coaBC.
Step 4: Pantetheine 4'-phosphate => Dephospho-CoA. ATP + Pantetheine 4'-phosphate <=> Diphosphate + Dephospho-CoA (R03035, EC 2.7.7.3). Catalysed by pantetheine-phosphate adenylyltransferase: coaD (AS4_10520).
Step 5: Dephospho-CoA => CoA. ATP + Dephospho-CoA <=> ADP + CoA (R00130, EC 2.7.1.24). Catalysed by dephospho-CoA kinase: coaE (AS4_03130).

Biotin biosynthesis, pimeloyl-ACP/CoA => biotin (module M00123, complete in this genome)
Step 1: Pimeloyl-[acyl-carrier protein] => 8-Amino-7-oxononanoate. Pimeloyl-[acyl-carrier protein] + L-Alanine <=> 8-Amino-7-oxononanoate + Acyl-carrier protein + CO2 (R10124, EC 2.3.1.47). Catalysed by 8-amino-7-oxononanoate synthase: bioF (AS4_36890).
Step 2: New starting compound: Pimeloyl-CoA => 8-Amino-7-oxononanoate. Pimeloyl-CoA + L-Alanine <=> 8-Amino-7-oxononanoate + CoA + CO2 (R03210, EC 2.3.1.47). Catalysed by 8-amino-7-oxononanoate synthase: bioF.
Step 3: 8-Amino-7-oxononanoate => 7,8-Diaminononanoate. S-Adenosyl-L-methionine + 8-Amino-7-oxononanoate <=> S-Adenosyl-4-methylthio-2-oxobutanoate + 7,8-Diaminononanoate (R03231, EC 2.6.1.62). Catalysed by adenosylmethionine---8-amino-7-oxononanoate aminotransferase: bioA (AS4_36900).
Step 4: 7,8-Diaminononanoate => Dethiobiotin. ATP + 7,8-Diaminononanoate + CO2 <=> ADP + Orthophosphate + Dethiobiotin (R03182, EC 6.3.3.3). Catalysed by dethiobiotin synthetase: bioD (AS4_36870).
Step 5: Dethiobiotin => Biotin. Dethiobiotin + Sulfur donor + 2 S-Adenosyl-L-methionine + 2 e- + 2 H+ <=> Biotin + 2 L-Methionine + 2 5'-Deoxyadenosine (R01078, EC 2.8.1.6). Catalysed by biotin synthase: bioB (AS4_25910).

Adenine ribonucleotide biosynthesis, IMP => ADP,ATP (module M00049, complete in this genome)
Step 1: IMP => N6-(1,2-Dicarboxyethyl)-AMP. GTP + IMP + L-Aspartate <=> GDP + Orthophosphate + N6-(1,2-Dicarboxyethyl)-AMP (R01135, EC 6.3.4.4). Catalysed by adenylosuccinate synthase: purA (AS4_18170).
Step 2: N6-(1,2-Dicarboxyethyl)-AMP => AMP. N6-(1,2-Dicarboxyethyl)-AMP <=> Fumarate + AMP (R01083, EC 4.3.2.2). Catalysed by adenylosuccinate lyase: purB (AS4_16830).
Step 3: AMP => ADP. ATP + AMP <=> 2 ADP (R00127, EC 2.7.4.3). Catalysed by adenylate kinase: adk (AS4_31980).
Step 4: ADP => ATP. ATP + NDP <=> ADP + Nucleoside triphosphate (R00331, EC 2.7.4.6). Catalysed by nucleoside-diphosphate kinase: ndk.

Lipoic acid biosynthesis, plants and bacteria, octanoyl-ACP => dihydrolipoyl-E2/H (module M00881, complete in this genome)
Step 1: Octanoyl-[acp] => [Lipoyl-carrier protein E2]-N6-octanoyl-L-lysine. Octanoyl-[acp] + Lipoyl-carrier protein E2 <=> [Lipoyl-carrier protein E2]-N6-octanoyl-L-lysine + Acyl-carrier protein (R12427, EC 2.3.1.181). Catalysed by lipoyl(octanoyl) transferase: lipB (AS4_10190).
Step 2: [Lipoyl-carrier protein E2]-N6-octanoyl-L-lysine => Enzyme N6-(dihydrolipoyl)lysine. [Lipoyl-carrier protein E2]-N6-octanoyl-L-lysine + [Fe-S] cluster scaffold protein carrying a [4Fe-4S]2+ cluster + 2 S-Adenosyl-L-methionine + 2 Reduced [2Fe-2S] ferredoxin + 8 H+ <=> Enzyme N6-(dihydrolipoyl)lysine + [Fe-S] cluster scaffold protein + 2 Hydrogen sulfide + 4 Fe2+ + 2 L-Methionine + 2 5'-Deoxyadenosine + 2 Oxidized [2Fe-2S] ferredoxin (R12423, EC 2.8.1.8). Catalysed by lipoyl synthase: lipA (AS4_30930), lipA (AS4_33580).
Step 3: From the substrate of step 1: Octanoyl-[acp] => [Glycine cleavage system H]-N6-octanoyl-L-lysine. Octanoyl-[acp] + Glycine cleavage system H <=> [Glycine cleavage system H]-N6-octanoyl-L-lysine + Acyl-carrier protein (R12428, EC 2.3.1.181). Catalysed by lipoyl(octanoyl) transferase: lipB.
Step 4: [Glycine cleavage system H]-N6-octanoyl-L-lysine => Dihydrolipoylprotein. [Glycine cleavage system H]-N6-octanoyl-L-lysine + [Fe-S] cluster scaffold protein carrying a [4Fe-4S]2+ cluster + 2 S-Adenosyl-L-methionine + 2 Reduced [2Fe-2S] ferredoxin + 8 H+ <=> Dihydrolipoylprotein + [Fe-S] cluster scaffold protein + 2 Hydrogen sulfide + 4 Fe2+ + 2 L-Methionine + 2 5'-Deoxyadenosine + 2 Oxidized [2Fe-2S] ferredoxin (R12424, EC 2.8.1.8). Catalysed by lipoyl synthase: lipA.

Glutathione biosynthesis, glutamate => glutathione (module M00118, complete in this genome)
Step 1: L-Glutamate => gamma-L-Glutamyl-L-cysteine. ATP + L-Glutamate + L-Cysteine <=> ADP + Orthophosphate + gamma-L-Glutamyl-L-cysteine (R00894, EC 6.3.2.2). Catalysed by glutamate---cysteine ligase: gshA (AS4_01310).
Step 2: gamma-L-Glutamyl-L-cysteine => Glutathione. ATP + gamma-L-Glutamyl-L-cysteine + Glycine <=> ADP + Orthophosphate + Glutathione (R00497, EC 6.3.2.3). Catalysed by glutathione synthase: gshB (AS4_01610).

Riboflavin biosynthesis, plants and bacteria, GTP => riboflavin/FMN/FAD (module M00125, partly present)
Step 1: GTP => 2,5-Diamino-6-(5-phospho-D-ribosylamino)pyrimidin-4(3H)-one. GTP + 4 H2O <=> Formate + 2,5-Diamino-6-(5-phospho-D-ribosylamino)pyrimidin-4(3H)-one + 2 Orthophosphate (R00425, EC 3.5.4.25). Catalysed by GTP cyclohydrolase II: ribA (AS4_39450); 3,4-dihydroxy 2-butanone 4-phosphate synthase / GTP cyclohydrolase II: ribB_A (AS4_00960).
Step 2: 2,5-Diamino-6-(5-phospho-D-ribosylamino)pyrimidin-4(3H)-one => 5-Amino-6-(5'-phosphoribosylamino)uracil. 2,5-Diamino-6-(5-phospho-D-ribosylamino)pyrimidin-4(3H)-one + H2O <=> 5-Amino-6-(5'-phosphoribosylamino)uracil + Ammonia (R03459, EC 3.5.4.26). Catalysed by diaminohydroxyphosphoribosylaminopyrimidine deaminase / 5-amino-6-(5-phosphoribosylamino)uracil reductase: ribD (AS4_41130).
Step 3: 5-Amino-6-(5'-phosphoribosylamino)uracil => 5-Amino-6-(5'-phospho-D-ribitylamino)uracil. 5-Amino-6-(5'-phospho-D-ribitylamino)uracil + NADP+ <=> 5-Amino-6-(5'-phosphoribosylamino)uracil + NADPH + H+ (R03458, EC 1.1.1.193). Catalysed by diaminohydroxyphosphoribosylaminopyrimidine deaminase / 5-amino-6-(5-phosphoribosylamino)uracil reductase: ribD.
Step 4: 5-Amino-6-(5'-phospho-D-ribitylamino)uracil => 5-Amino-6-(1-D-ribitylamino)uracil. Reaction R07280. No gene is listed for this step.
Step 5: New starting compound: D-Ribulose 5-phosphate => L-3,4-Dihydroxybutan-2-one 4-phosphate. D-Ribulose 5-phosphate <=> L-3,4-Dihydroxybutan-2-one 4-phosphate + Formate (R07281, EC 4.1.99.12). Catalysed by 3,4-dihydroxy 2-butanone 4-phosphate synthase: ribB (AS4_10280); 3,4-dihydroxy 2-butanone 4-phosphate synthase / GTP cyclohydrolase II: ribB_A.
Step 6: 5-Amino-6-(1-D-ribitylamino)uracil + L-3,4-Dihydroxybutan-2-one 4-phosphate => 6,7-Dimethyl-8-(D-ribityl)lumazine. 5-Amino-6-(1-D-ribitylamino)uracil + L-3,4-Dihydroxybutan-2-one 4-phosphate <=> 6,7-Dimethyl-8-(D-ribityl)lumazine + 2 H2O + Orthophosphate (R04457, EC 2.5.1.78). Catalysed by 6,7-dimethyl-8-ribityllumazine synthase: ribH (AS4_00950).
Step 7: 6,7-Dimethyl-8-(D-ribityl)lumazine => Riboflavin. 2 6,7-Dimethyl-8-(D-ribityl)lumazine <=> Riboflavin + 5-Amino-6-(1-D-ribitylamino)uracil (R00066, EC 2.5.1.9). Catalysed by riboflavin synthase: ribE (AS4_40280), ribC (AS4_41110).
Step 8: Riboflavin => FMN. ATP + Riboflavin <=> ADP + FMN (R00549, EC 2.7.1.26). Catalysed by riboflavin kinase / FMN adenylyltransferase: ribF (AS4_00410).
Step 9: FMN => FAD. ATP + FMN <=> Diphosphate + FAD (R00161, EC 2.7.7.2). Catalysed by riboflavin kinase / FMN adenylyltransferase: ribF.

Ubiquinone biosynthesis, prokaryotes, chorismate (+ polyprenyl-PP) => ubiquinol (module M00117, partly present)
Step 1: Chorismate <=> 4-Hydroxybenzoate. 4-Hydroxybenzoate + Pyruvate <=> Chorismate (R01302, EC 4.1.3.40). Catalysed by chorismate lyase: ubiC (AS4_13030).
Step 2: 4-Hydroxybenzoate + all-trans-Polyprenyl diphosphate => 4-Hydroxy-3-polyprenylbenzoate. all-trans-Polyprenyl diphosphate + 4-Hydroxybenzoate <=> 4-Hydroxy-3-polyprenylbenzoate + Diphosphate (R05000, EC 2.5.1.39). Catalysed by 4-hydroxybenzoate polyprenyltransferase: ubiA (AS4_13040).
Step 3: 4-Hydroxy-3-polyprenylbenzoate => 2-Polyprenylphenol. Reaction R04985. No gene is listed for this step.
Step 4: 2-Polyprenylphenol => 2-Polyprenyl-6-hydroxyphenol. 2-Polyprenylphenol + NADPH + H+ + Oxygen <=> 2-Polyprenyl-6-hydroxyphenol + NADP+ + H2O (R08768, EC 1.14.13.240). Catalysed by 2-polyprenylphenol 6-hydroxylase: ubiF (AS4_12270).
